GCF_900478325.1 (allons42/eBiota): genome-scale metabolic model of an organism or community that the file does not name
File GCF_900478325.1.xml in the GitHub repository allons42/eBiota.
Description: This model was built with CarveMe version 1.4.1

The model has 1783 reactions, 1250 metabolites and 649 genes. Metabolites by compartment: cytosol 732, periplasm 287, extracellular space 231.
The model file names no subsystems; reactions are grouped by the subsystem or pathway that their identifiers have in BiGG, VMH, KEGG or MetaCyc, so a group may be only a fragment of its pathway.

Subsystems (reactions, genes):
- Exchange and demand reactions: 228, 0
- Transport, Inner Membrane: 190, 77
- Transport, Outer Membrane Porin: 189, 3
- Glycerophospholipid metabolism: 126, 14
- Nucleotide Salvage Pathway: 119, 46
- Cofactor and Prosthetic Group Biosynthesis: 117, 93
- Cell Envelope Biosynthesis: 115, 28
- Transport: 81, 84
- Alternate Carbon Metabolism: 79, 47
- Transport, extracellular: 42, 26
- Lipopolysaccharide Biosynthesis / Recycling: 42, 31
- Inorganic Ion Transport and Metabolism: 36, 31
- Oxidative Phosphorylation: 35, 31
- Transport, Outer Membrane: 31, 11
- Murein Recycling: 29, 24
- Membrane Lipid Metabolism: 25, 21
- Tyrosine, Tryptophan, and Phenylalanine Metabolism: 21, 20
- Purine and Pyrimidine Biosynthesis: 20, 18
- Methionine Metabolism: 17, 13
- Glycolysis / Gluconeogenesis: 17, 19
- Valine, leucine, and isoleucine metabolism: 15, 12
- Threonine and Lysine Metabolism: 14, 14
- Cysteine Metabolism: 13, 18
- Pentose phosphate pathway: 13, 9
- Murein Biosynthesis: 12, 8
- Arginine and proline metabolism: 11, 11
- Histidine metabolism: 10, 9
- Glycine and Serine Metabolism: 10, 10
- Reactions with no subsystem: 9, 9
- Folate Metabolism: 9, 6
- Pyruvate metabolism: 8, 10
- Citric Acid Cycle: 7, 14
- Nitrogen metabolism: 6, 10
- Alanine and Aspartate Metabolism: 6, 6
- 4 hydroxyphenylacetate catabolism: 5, 0
- Anaplerotic Reactions: 5, 6
- Aromatic Compounds Degradation, B Ketoadipate pathway: 4, 1
- Fatty Acid Metabolism: 4, 1
- Glutamate metabolism: 4, 2
- Methylglyoxal Metabolism: 4, 4
- Amino acids and related molecules: 3, 2
- NAD Metabolism: 3, 1
- Thiamine metabolism: 2, 1
- Nucleotides: 2, 1
- Starch and sucrose metabolism: 2, 0
- Glyoxylate and dicarboxylate metabolism: 2, 1
- Respiratory chain: 2, 2
- Sulfur metabolism: 2, 0
- Biomass and maintenance functions: 2, 3
- Amino Acid Metabolism: 2, 3
- Glycine, serine, alanine, and threonine metabolism: 2, 1
- beta-Alanine metabolism: 1, 0
- ATP-driven transport: 1, 5
- UTP/CTP de novo Synthesis: 1, 0
- Fatty acid activation: 1, 1
- Methane metabolism: 1, 2
- Iron uptake and metabolism: 1, 1
- DGLU transport: 1, 0
- Glyoxylate Metabolism: 1, 1
- Calvin cycle/Pentose phosphate pathway: 1, 1
- Butanoate metabolism: 1, 1
- Energy Metabolism: 1, 0
- Nucleotide Metabolism: 1, 1
- Polyprenyl Metabolism: 1, 1
- Inositol phosphate metabolism: 1, 0
- 1 2 Propanediol Catabolism: 1, 0
- Nitrite metabolism: 1, 1
- ORN transport: 1, 2
- Folate biosynthesis: 1, 1
- Aromatic Acid Breakdown: 1, 1
- Putative Transporters: 1, 1
- Vitamin B6 metabolism: 1, 1
- Pentose and glucuronate interconversions: 1, 0
- Fructose and mannose metabolism: 1, 1
- PEP-dependent transporter: 1, 2
- Secondary transporters: 1, 0
- Cofactor Metabolism: 1, 0
- SUCC transport: 1, 1
- FUM transport: 1, 3
- Phosphate and sulfur: 1, 1
- Cofactor and Prosthetic Group Metabolism: 1, 3
- UREA CYCLE: 1, 7

Biomass reaction Biomass reaction: 0.000215957 10-Formyltetrahydrofolate + 0.497466 L-Alanine + 0.000215957 S-Adenosyl-L-methionine + 0.286451 L-Arginine + 0.233442 L-Asparagine + 0.233442 L-Aspartate + 52.4155 ATP + 0.00504062 Calcium + 0.00504062 Chloride + 0.000557809 Coenzyme A + 9.68419e-05 Co2+ + 0.129292 CTP + 0.000686609 Cu2+ + 0.0886878 L-Cysteine + 0.0253397 DATP + 0.0261638 DCTP + 0.0261638 DGTP + 0.0253397 DTTP + 0.000215957 Flavin adenine dinucleotide oxidized + 0.00650293 Fe2+ + 0.00756142 Fe3+ + 0.254849 L-Glutamine + 0.254849 L-Glutamate + 0.59329 Glycine + 0.208303 GTP + 47.0666 H2O + 0.0917461 L-Histidine + 0.281354 L-Isoleucine + 0.189029 Potassium + 0.436303 L-Leucine + 0.332324 L-Lysine + 0.148832 L-Methionine + 0.00840103 Magnesium + 0.000215957 5,10-Methylenetetrahydrofolate + 0.000669178 Mn2+ + 9.68419e-05 Menaquinol 8 + 0.00177318 Nicotinamide adenine dinucleotide + 0.000432883 Nicotinamide adenine dinucleotide phosphate + 0.179414 L-Phenylalanine + 0.214074 L-Proline + 0.000215957 Pyridoxal 5'-phosphate + 0.000215957 Riboflavin + 0.208977 L-Serine + 0.004201 Sulfate + 0.000215957 5,6,7,8-Tetrahydrofolate + 0.000215957 Thiamine diphosphate + 0.245675 L-Threonine + 0.0550478 L-Tryptophan + 0.133541 L-Tyrosine + 0.0968419 Undecaprenyl-diphospho-N-acetylmuramoyl-(N-acetylglucosamine)-L-ala-D-glu-meso-2,6-diaminopimeloyl-D-ala-D-ala + 0.139553 UTP + 0.409798 L-Valine + 0.000330231 Zinc => 52.2462 ADP + 52.2462 H+ + 52.242 Phosphate + 0.749462 Diphosphate